One subsystem of modelPP_PHO (edkerk/pcSecYeastSpecies), a genome-scale metabolic model of Komagataella phaffii GS115: 3 reactions.
The model file names no subsystems; reactions are grouped by the subsystem or pathway that their identifiers have in BiGG, VMH, KEGG or MetaCyc, so a group may be only a fragment of its pathway.

reaction | equation | compartment | EC | gene rule | PMID
4-Methyl-2-oxopentanoate transport into mitochondria | 4-Methyl-2-oxopentanoate [cytoplasm] <-> 4-Methyl-2-oxopentanoate [mitochondrion] | several | - | - | -
5,10-methenyltetrahydrofolate mitochondrial permease | 5,10-Methenyltetrahydrofolate [cytoplasm] -> 5,10-Methenyltetrahydrofolate [mitochondrion] | several | - | - | - Closed in the default model.
Acetyl-CoA mitochondrial permease | Acetyl-CoA [mitochondrion] -> Acetyl-CoA [cytoplasm] | several | - | - | - Closed in the default model.

Subsystem: Transport, mitochondria